AGORA2 Moraxella catarrhalis BC7: Nucleotide salvage pathway
Organism: Moraxella catarrhalis BC7
4 reactions and 5 genes.
Reactions are grouped by the subsystem they have in other AGORA2 strains.

- Adenine + 5-Phospho-alpha-D-ribose 1-diphosphate -> AMP + Diphosphate in the cytoplasm. Adenine Phosphoribosyltransferase (EC 2.4.2.7, 2.4.2.8), encoded by E9S_RS01970 or DQN50_RS02960.
- Guanine + 5-Phospho-alpha-D-ribose 1-diphosphate -> GMP + Diphosphate in the cytoplasm. Guanine Phosphoribosyltransferase (EC 2.4.2.22, 2.4.2.7, 2.4.2.8), encoded by E9S_RS02655.
- Hypoxanthine + 5-Phospho-alpha-D-ribose 1-diphosphate -> IMP + Diphosphate in the cytoplasm. Hypoxanthine Phosphoribosyltransferase (Hypoxanthine) (EC 2.4.2.8), encoded by E9S_RS02655.
- 5-Phospho-alpha-D-ribose 1-diphosphate + uracil -> Diphosphate + UMP in the cytoplasm. uracil phosphoribosyltransferase (EC 2.4.2.9), encoded by (upp or E9S_RS05920) and unknown gene.